Aminobenzoate degradation in Photobacterium profundum SS9
Subsystem of Path2Models BMID000000140369, a genome-scale metabolic model of Photobacterium profundum SS9. It holds 3 reactions and 4 genes.
The model assigns no subsystems; reactions are grouped by the KEGG pathway of their KEGG reaction, so a group may be only a fragment of its pathway. Arrows are two-way because the pipeline did not curate directions.

1. (S)-3-Hydroxybutanoyl-CoA hydro-lyase (MNXR1863_i), EC 4.2.1.-, 4.2.1.116, 4.2.1.17, 4.2.1.55
   H2O + crotonoyl-CoA(4-) <-> (S)-3-hydroxybutanoyl-CoA(4-)  (intracellular)
   Genes: PBPRA0064 or PBPRA0962

2. 4-Nitrophenyl phosphate phosphohydrolase (MNXR6332_i), EC 3.1.3.1, 3.1.3.2, 3.1.3.41
   H2O + 4-nitrophenyl phosphate <-> H(+) + 4-nitrophenolate + phosphate  (intracellular)
   Genes: PBPRB0359

3. Benzoyl phosphate phosphohydrolase (MNXR59251_i), EC 3.6.1.7
   H2O + Benzoyl phosphate <-> 2 H(+) + benzoate + phosphate  (intracellular)
   Genes: PBPRA2192